Thiamine metabolism in Natronomonas pharaonis (strain ATCC 35678 / DSM 2160)
Subsystem of Path2Models BMID000000141430, a genome-scale metabolic model of Natronomonas pharaonis (strain ATCC 35678 / DSM 2160). It holds 10 reactions and 12 genes.
The model assigns no subsystems; reactions are grouped by the KEGG pathway of their KEGG reaction, so a group may be only a fragment of its pathway. Arrows are two-way because the pipeline did not curate directions.

reaction | equation | compartment | EC | gene rule | PMID
Thiamin hydrolase | H2O + Thiamine <=> H(+) + 4-amino-5-hydroxymethyl-2-methylpyrimidine + 5-(2-hydroxyethyl)-4-methylthiazole | intracellular | 3.5.99.2 | tenA | -
R03472 | 4-amino-5-hydroxymethyl-2-methylpyrimidine <=> 5-amino-1-(5-phosphonato-D-ribosyl)imidazol-3-ium | intracellular | - | thiC | -
ATP:4-amino-5-hydroxymethyl-2-methylpyrimidine 5-phosphotransferase | H(+) + ADP + 4-amino-2-methyl-5-phosphonatomethylpyrimidine(2-) <=> ATP + 4-amino-5-hydroxymethyl-2-methylpyrimidine | intracellular | 2.7.1.49 | thiD or MetaCyc_GJX0_282_MONOMER | -
ATP:4-methyl-5-(2-hydroxyethyl)-thiazole 2-phosphotransferase | H(+) + ADP + 4-methyl-5-(2-phosphonatooxyethyl)thiazole(2-) <=> ATP + 5-(2-hydroxyethyl)-4-methylthiazole | intracellular | 2.7.1.50 | thiM or MetaCyc_GJX0_2057_MONOMER | -
L-cysteine:[ThiI] sulfurtransferase | L-cysteine zwitterion + [Enzyme]-cysteine <=> L-alanine zwitterion + [Enzyme]-S-sulfanylcysteine | intracellular | 2.8.1.7 | NP_RS02350 | -
R07461 | [Enzyme]-S-sulfanylcysteine + C15813 <=> C15814 | intracellular | - | NP_RS09350 | -
ATP:4-amino-2-methyl-5-phosphomethylpyrimidine phosphotransferase | 2-Methyl-4-amino-5-hydroxymethylpyrimidine diphosphate + ADP <=> ATP + 4-amino-2-methyl-5-phosphonatomethylpyrimidine(2-) | intracellular | 2.7.4.7 | thiD or MetaCyc_GJX0_282_MONOMER | -
2-methyl-4-amino-5-hydroxymethylpyrimidine-diphosphate:4-methyl-5-(2-phosphoethyl)-thiazole 2-methyl-4-aminopyridine-5-methenyltransferase | H(+) + 2-Methyl-4-amino-5-hydroxymethylpyrimidine diphosphate + 4-methyl-5-(2-phosphonatooxyethyl)thiazole(2-) <=> diphosphate(3-) + thiamine(1+) monophosphate(2-) | intracellular | 2.5.1.3 | thiE or MetaCyc_GJX0_2058_MONOMER | -
ATP:thiamin-phosphate phosphotransferase | ATP + thiamine(1+) monophosphate(2-) <=> ADP + Thiamine diphosphate | intracellular | 2.7.4.16 | thiL or MetaCyc_GJX0_1158_MONOMER | -
Thiamin diphosphate phosphohydrolase | H2O + Thiamine diphosphate <=> H(+) + thiamine(1+) monophosphate(2-) + phosphate | intracellular | 3.6.1.15 | thiL | -

Genes: thiL, MetaCyc_GJX0_1158_MONOMER, tenA, NP_RS09350, NP_RS02350, thiC, thiM, MetaCyc_GJX0_2057_MONOMER, thiD, MetaCyc_GJX0_282_MONOMER, thiE, MetaCyc_GJX0_2058_MONOMER